One subsystem of Path2Models BMID000000141571, a genome-scale metabolic model of Corynebacterium diphtheriae (strain HC02): 2 reactions and 4 genes.
The model assigns no subsystems; reactions are grouped by the KEGG pathway of their KEGG reaction, so a group may be only a fragment of its pathway. Arrows are two-way because the pipeline did not curate directions.

reaction | equation | compartment | EC | gene rule | PMID
(S)-3-Hydroxybutanoyl-CoA hydro-lyase | H2O + crotonoyl-CoA(4-) ⇌ (S)-3-hydroxybutanoyl-CoA(4-) | intracellular | 4.2.1.-, 4.2.1.116, 4.2.1.17, 4.2.1.55 | CDHC02_0727 or MetaCyc_GI5N_747_MONOMER or MetaCyc_GI5N_819_MONOMER | -
Benzoyl phosphate phosphohydrolase | H2O + Benzoyl phosphate ⇌ 2 H(+) + benzoate + phosphate | intracellular | 3.6.1.7 | CDHC02_1427 | -

Genes: CDHC02_0727, MetaCyc_GI5N_747_MONOMER, MetaCyc_GI5N_819_MONOMER, CDHC02_1427

Subsystem: Aminobenzoate degradation